BiGGr 562_53992: genome-scale metabolic model of Escherichia coli (genome 562.53992)
A strain model in the BiGGr repository.

The model has 2711 reactions, 1877 metabolites and 1418 genes. Metabolites by compartment: cytosol 1071, periplasm 465, extracellular space 341.
The model file names no subsystems; reactions are grouped by the subsystem or pathway that their identifiers have in BiGG, VMH, KEGG or MetaCyc, so a group may be only a fragment of its pathway.

Subsystems (reactions, genes):
- Reactions with no subsystem: 561, 219
- Exchange and demand reactions: 337, 0
- Transport, Inner Membrane: 301, 265
- Transport, Outer Membrane Porin: 268, 9
- Alternate Carbon Metabolism: 208, 172
- Cofactor and Prosthetic Group Biosynthesis: 144, 131
- Transport: 131, 100
- Nucleotide Salvage Pathway: 128, 81
- Inorganic Ion Transport and Metabolism: 68, 70
- Cell Envelope Biosynthesis: 54, 37
- Oxidative Phosphorylation: 49, 92
- Glycerophospholipid metabolism: 39, 11
- Transport, Outer Membrane: 39, 22
- Arginine and proline metabolism: 38, 40
- Membrane Lipid Metabolism: 29, 9
- Purine and Pyrimidine Biosynthesis: 26, 21
- Tyrosine, Tryptophan, and Phenylalanine Metabolism: 24, 24
- Lipopolysaccharide Biosynthesis / Recycling: 22, 23
- Threonine and Lysine Metabolism: 19, 26
- Glycolysis / Gluconeogenesis: 18, 31
- Glycine and Serine Metabolism: 18, 20
- Valine, leucine, and isoleucine metabolism: 16, 17
- Nitrogen metabolism: 14, 12
- Methionine Metabolism: 14, 10
- Citric Acid Cycle: 12, 21
- Cysteine Metabolism: 12, 20
- Pentose phosphate pathway: 12, 13
- Nucleotide Metabolism: 9, 9
- Pyruvate metabolism: 9, 34
- Methylglyoxal Metabolism: 9, 10
- Alanine and Aspartate Metabolism: 8, 12
- Histidine metabolism: 8, 9
- Metabolite Repair: 8, 2
- Anaplerotic Reactions: 7, 8
- Folate Metabolism: 7, 8
- Cofactor and Prosthetic Group Metabolism: 5, 7
- Glyoxylate Metabolism: 5, 5
- Murein Recycling: 5, 5
- Glutamate metabolism: 4, 6
- Purine metabolism: 3, 2
- Amino Acid Metabolism: 2, 2
- Carbohydrates and related molecules: 2, 3
- Alternate Carbon: 2, 2
- Inorganic polyphosphates metabolism: 1, 3
- Vitamins & Cofactor Biosynthesis: 1, 1
- Nicotinate and nicotinamide metabolism: 1, 2
- Cell Wall/Membrane/Envelope Metabolism: 1, 1
- Folate biosynthesis: 1, 1
- Nucleotides and nucleic acids: 1, 0
- Carbohydrate Metabolism: 1, 1
- Pyrimidine metabolism: 1, 2
- Glycine, serine and threonine metabolism: 1, 1
- Alternate Carbon and Nitrogen source, Amines and Polyamines Metabolism: 1, 1
- Galactose metabolism: 1, 1
- Amino acids and related molecules: 1, 1
- ROS Detoxification: 1, 2
- Other Amino Acid Metabolism: 1, 1
- Biomass and maintenance functions: 1, 0
- Glutathione metabolism: 1, 1
- Benzoate degradation: 1, 1

Biomass reaction Biomass reaction: 0.000223 (6R)-10-formyltetrahydrofolate(2-) [cytosol] + 2.6e-05 di-mu-sulfido-diiron(2+) [cytosol] + 0.000223 3-(all-trans-octaprenyl)benzene-1,2-diol [cytosol] + 0.00026 tetra-mu3-sulfido-tetrairon(2+) [cytosol] + 0.513689 L-alanine [cytosol] + 0.000223 (S)-S-adenosyl-L-methionine [cytosol] + 0.295792 L-argininium(1+) [cytosol] + 0.241055 L-asparagine [cytosol] + 0.241055 L-aspartate(1-) [cytosol] + 75.5522 ATP(4-) [cytosol] + 2e-06 biotinate [cytosol] + 0.005205 calcium(2+) [cytosol] + 0.005205 chloride [cytosol] + 0.000576 coenzyme A(4-) [cytosol] + 2.5e-05 cobalt(2+) [cytosol] + 0.133508 CTP(4-) [cytosol] + 0.000709 copper(2+) [cytosol] + 0.09158 L-cysteine zwitterion [cytosol] + 0.026166 dATP(4-) [cytosol] + 0.027017 dCTP(4-) [cytosol] + 0.027017 dGTP(4-) [cytosol] + 0.026166 dTTP(4-) [cytosol] + 0.000223 Flavin adenine dinucleotide oxidized [cytosol] + 0.006715 iron(2+) [cytosol] + 0.007808 iron(3+) [cytosol] + 0.26316 L-glutamine [cytosol] + 0.26316 L-glutamate(1-) [cytosol] + 0.612638 glycine [cytosol] + 0.215096 GTP(4-) [cytosol] + 70.0288 water [cytosol] + 0.094738 L-histidine zwitterion [cytosol] + 0.290529 L-isoleucine zwitterion [cytosol] + 0.195193 potassium(1+) [cytosol] + 0.019456 (KDO)2-lipid IVA(6-) [extracellular space] + 0.450531 L-leucine zwitterion [cytosol] + 0.343161 L-lysinium(1+) [cytosol] + 0.153686 L-methionine [cytosol] + 0.008675 magnesium(2+) [cytosol] + 0.000223 (6R)-5,10-methylenetetrahydrofolate(2-) [cytosol] + 0.000691 manganese(2+) [cytosol] + 7e-06 molybdate [cytosol] + 0.013894 Two disacharide linked murein units, pentapeptide crosslinked tetrapeptide (A2pm->D-ala) (middle of chain) [periplasm] + 0.001831 NAD(1-) [cytosol] + 0.000447 NADP(3-) [cytosol] + 0.013013 ammonium [cytosol] + 0.000323 nickel(2+) [cytosol] + 0.063814 1,2-dihexadecanoyl-sn-glycero-3-phosphoethanolamine zwitterion [periplasm] + 0.075214 Phosphatidylethanolamine (dihexadec-9enoyl, n-C16:1) [periplasm] + 0.185265 L-phenylalanine zwitterion [cytosol] + 0.000223 ferroheme b(2-) [cytosol] + 0.221055 L-proline [cytosol] + 0.000223 pyridoxal 5'-phosphate(2-) [cytosol] + 0.000223 riboflavin [cytosol] + 0.215792 L-serine [cytosol] + 0.000223 siroheme(8-) [cytosol] + 0.004338 sulfate [cytosol] + 9.8e-05 succinyl-CoA(5-) [cytosol] + 0.000223 (6S)-5,6,7,8-tetrahydrofolate(2-) [cytosol] + 0.000223 thiamine(1+) diphosphate(3-) [cytosol] + 0.253687 L-threonine zwitterion [cytosol] + 0.056843 L-tryptophan zwitterion [cytosol] + 0.137896 L-tyrosine [cytosol] + 5.5e-05 ditrans,polycis-undecaprenyl diphosphate(3-) [cytosol] + 0.144104 UTP(4-) [cytosol] + 0.423162 L-valine zwitterion [cytosol] + 0.000341 zinc(2+) [cytosol] => 75.3772 ADP(3-) [cytosol] + 75.3772 hydron [cytosol] + 75.3732 hydrogenphosphate [cytosol] + 0.773903 diphosphate(3-) [cytosol]

Biomass reaction Biomass reaction: 0.000223 (6R)-10-formyltetrahydrofolate(2-) [cytosol] + 0.000223 2-demethylmenaquinol-8 [cytosol] + 2.5e-05 di-mu-sulfido-diiron(2+) [cytosol] + 0.000248 tetra-mu3-sulfido-tetrairon(2+) [cytosol] + 0.000223 5-Methyltetrahydrofolate [cytosol] + 0.000279 acetyl-CoA(4-) [cytosol] + 0.000223 cobamamide [cytosol] + 0.499149 L-alanine [cytosol] + 0.000223 (S)-S-adenosyl-L-methionine [cytosol] + 0.28742 L-argininium(1+) [cytosol] + 0.234232 L-asparagine [cytosol] + 0.234232 L-aspartate(1-) [cytosol] + 75.5522 ATP(4-) [cytosol] + 2e-06 biotinate [cytosol] + 0.004952 calcium(2+) [cytosol] + 0.000223 chorismate(2-) [cytosol] + 0.004952 chloride [cytosol] + 0.002944 Cardiolipin (tetrahexadecanoyl, n-C16:0) [periplasm] + 0.00229 Cardiolipin (tetrahexadec-9-enoyl, n-C16:1) [periplasm] + 0.00118 Cardiolipin (tetraoctadec-11-enoyl, n-C18:1) [periplasm] + 0.000168 coenzyme A(4-) [cytosol] + 2.4e-05 cobalt(2+) [cytosol] + 0.008151 Core oligosaccharide lipid A [extracellular space] + 0.129799 CTP(4-) [cytosol] + 0.000674 copper(2+) [cytosol] + 0.088988 L-cysteine zwitterion [cytosol] + 0.024805 dATP(4-) [cytosol] + 0.025612 dCTP(4-) [cytosol] + 0.025612 dGTP(4-) [cytosol] + 0.024805 dTTP(4-) [cytosol] + 0.000223 enterobactin [cytosol] + 0.000223 Flavin adenine dinucleotide oxidized [cytosol] + 0.006388 iron(2+) [cytosol] + 0.007428 iron(3+) [cytosol] + 0.255712 L-glutamine [cytosol] + 0.255712 L-glutamate(1-) [cytosol] + 0.595297 glycine [cytosol] + 0.154187 Glycogen [cytosol] + 0.000223 glutathionate(1-) [cytosol] + 0.209121 GTP(4-) [cytosol] + 70.0288 water [cytosol] + 0.000223 ferroheme o(2-) [cytosol] + 0.092056 L-histidine zwitterion [cytosol] + 0.282306 L-isoleucine zwitterion [cytosol] + 0.18569 potassium(1+) [cytosol] + 0.437778 L-leucine zwitterion [cytosol] + 3e-06 Lipoate (protein bound) [cytosol] + 0.333448 L-lysinium(1+) [cytosol] + 3.1e-05 malonyl-CoA(5-) [cytosol] + 0.149336 L-methionine [cytosol] + 0.008253 magnesium(2+) [cytosol] + 0.000223 (6R)-5,10-methylenetetrahydrofolate(2-) [cytosol] + 0.000658 manganese(2+) [cytosol] + 7e-06 molybdate [cytosol] + 7e-06 Molybdopterin cytosine dinucleotide [cytosol] + 7e-06 Molybdopterin guanine dinucleotide [cytosol] + 0.000223 menaquinol-8 [cytosol] + 0.001345 Two linked disacharide tripeptide murein units (uncrosslinked, middle of chain) [periplasm] + 0.000605 Two disacharide linked murein units, tripeptide crosslinked tetrapeptide (A2pm->D-ala) (middle of chain) [periplasm] + 0.005381 Two linked disacharide tetrapeptide murein units (uncrosslinked, middle of chain) [periplasm] + 0.005448 Two disacharide linked murein units, tetrapeptide corsslinked tetrapeptide (A2pm->D-ala) (middle of chain) [periplasm] + 0.000673 Three disacharide linked murein units (tetrapeptide crosslinked tetrapeptide (A2pm->D-ala) & tetrapeptide corsslinked tetrapeptide (A2pm->D-ala)) (middle of chain) [periplasm] + 0.001787 NAD(1-) [cytosol] + 4.5e-05 NADH(2-) [cytosol] + 0.000112 NADP(3-) [cytosol] + 0.000335 NADPH(4-) [cytosol] + 0.012379 ammonium [cytosol] + 0.000307 nickel(2+) [cytosol] + 0.044164 1,2-dihexadecanoyl-sn-glycero-3-phosphoethanolamine zwitterion [periplasm] + 0.03435 Phosphatidylethanolamine (dihexadec-9enoyl, n-C16:1) [periplasm] + 0.017704 Phosphatidylethanolamine (dioctadec-11-enoyl, n-C18:1) [periplasm] + 0.010599 Phosphatidylglycerol (dihexadecanoyl, n-C16:0) [periplasm] + 0.008244 Phosphatidylglycerol (dihexadec-9-enoyl, n-C16:1) [periplasm] + 0.004249 Phosphatidylglycerol (dioctadec-11-enoyl, n-C18:1) [periplasm] + 0.180021 L-phenylalanine zwitterion [cytosol] + 0.000223 ferroheme b(2-) [cytosol] + 0.214798 L-proline [cytosol] + 0.03327 1,4-butanediammonium [cytosol] + 0.000223 pyridoxal 5'-phosphate(2-) [cytosol] + 0.000223 ubiquinol-8 [cytosol] + 0.000223 riboflavin [cytosol] + 0.209684 L-serine [cytosol] + 0.000223 siroheme(8-) [cytosol] + 0.004126 sulfate [cytosol] + 0.006744 spermidine(3+) [cytosol] + 9.8e-05 succinyl-CoA(5-) [cytosol] + 0.000223 (6S)-5,6,7,8-tetrahydrofolate(2-) [cytosol] + 0.000223 thiamine(1+) diphosphate(3-) [cytosol] + 0.246506 L-threonine zwitterion [cytosol] + 0.055234 L-tryptophan zwitterion [cytosol] + 0.133993 L-tyrosine [cytosol] + 5.5e-05 ditrans,polycis-undecaprenyl diphosphate(3-) [cytosol] + 0.140101 UTP(4-) [cytosol] + 0.411184 L-valine zwitterion [cytosol] + 0.000324 zinc(2+) [cytosol] => 75.3772 ADP(3-) [cytosol] + 75.3772 hydron [cytosol] + 75.3732 hydrogenphosphate [cytosol] + 0.749831 diphosphate(3-) [cytosol]